One subsystem of KBase model GCF_000517425.1, a genome-scale metabolic model of Sodalis praecaptivus: 65 reactions and 162 genes.
The model file names no subsystems; reactions are grouped by the subsystem or pathway that their identifiers have in BiGG, VMH, KEGG or MetaCyc, so a group may be only a fragment of its pathway.

1. ornithine transport via ABC system, EC 3.6.3.21
   H2O [cytosol] + ATP [cytosol] + Ornithine [extracellular space] → ADP [cytosol] + Phosphate [cytosol] + Ornithine [cytosol] + H+ [cytosol]
   Genes: SANT_RS11230 and SANT_RS15755 and SANT_RS04785 and SANT_RS03470 and SANT_RS15735

2. D-galactose transport via ABC system
   H2O [cytosol] + ATP [cytosol] + Galactose [extracellular space] → ADP [cytosol] + Phosphate [cytosol] + H+ [cytosol] + Galactose [cytosol]
   Genes: SANT_RS07240 and SANT_RS07235 and SANT_RS07230

3. D-galactose transport in via proton symport
   H+ [extracellular space] + Galactose [extracellular space] ⇌ H+ [cytosol] + Galactose [cytosol]
   Genes: (SANT_RS03820 and SANT_RS15715) or SANT_RS20805

4. D-xylose transport via ABC system
   H2O [cytosol] + ATP [cytosol] + Xylose [extracellular space] → ADP [cytosol] + Phosphate [cytosol] + H+ [cytosol] + Xylose [cytosol]
   Genes: SANT_RS19175 and SANT_RS19165 and SANT_RS19170

5. D-xylose transport in via proton symport
   H+ [extracellular space] + Xylose [extracellular space] ⇌ H+ [cytosol] + Xylose [cytosol]
   Genes: SANT_RS03820 and SANT_RS15715

6. Cob(1)alamin transport via ABC system, EC 3.6.3.33
   H2O [cytosol] + ATP [cytosol] + Cbl [extracellular space] → ADP [cytosol] + Phosphate [cytosol] + H+ [cytosol] + Cbl [cytosol]
   Genes: SANT_RS20160 and SANT_RS16755 and SANT_RS10500 and SANT_RS10510

7. D-glucosamine transport via PEP:Pyr PTS
   Phosphoenolpyruvate [cytosol] + GLUM [extracellular space] ⇌ Pyruvate [cytosol] + D-Glucosamine phosphate [cytosol]
   Genes: SANT_RS06235 and SANT_RS00270

8. D-fructose transport via PEP:Pyr PTS
   Phosphoenolpyruvate [cytosol] + D-Fructose [extracellular space] ⇌ Pyruvate [cytosol] + D-fructose-1-phosphate [cytosol]
   Genes: SANT_RS01595 and SANT_RS06235 and SANT_RS07130 and SANT_RS00265 and SANT_RS07120 and SANT_RS00270 and SANT_RS15990 and SANT_RS01600 and SANT_RS11995

9. mannitol transport via PEP:Pyr PTS
   Phosphoenolpyruvate [cytosol] + D-Mannitol [extracellular space] ⇌ Pyruvate [cytosol] + D-mannitol-1-phosphate [cytosol]
   Genes: SANT_RS00490 and SANT_RS06235 and SANT_RS00270

10. maltose transport via PEP:Pyr PTS
   Phosphoenolpyruvate [cytosol] + Maltose [extracellular space] ⇌ Pyruvate [cytosol] + maltose-6-phosphate [cytosol]
   Genes: SANT_RS22825 or (SANT_RS06235 and SANT_RS04675 and SANT_RS00270 and SANT_RS09520)

11. sucrose transport via PEP:Pyr PTS
   Phosphoenolpyruvate [cytosol] + Sucrose [extracellular space] ⇌ Pyruvate [cytosol] + 6-Phosphosucrose [cytosol]
   Genes: SANT_RS06235 and SANT_RS00270

12. Galactitol transport via PEP:Pyr PTS
   Phosphoenolpyruvate [cytosol] + Dulcose [extracellular space] ⇌ Pyruvate [cytosol] + Galactitol 1-phosphate [cytosol]
   Genes: SANT_RS05835 and SANT_RS05830 and SANT_RS06235 and SANT_RS00270

13. N-Acetyl-D-glucosamine transport via PEP:Pyr PTS
   Phosphoenolpyruvate [cytosol] + N-Acetyl-D-glucosamine [extracellular space] ⇌ Pyruvate [cytosol] + N-Acetyl-D-glucosamine 6-phosphate [cytosol]
   Genes: SANT_RS06235 and SANT_RS00270 and SANT_RS14245

14. arbutin transport via PEP:Pyr PTS
   Phosphoenolpyruvate [cytosol] + Ursin [extracellular space] ⇌ Pyruvate [cytosol] + Arbutin-6P [cytosol]
   Genes: SANT_RS06235 and SANT_RS00270

15. D-sorbitol transport via PEP:Pyr PTS
   Phosphoenolpyruvate [cytosol] + Sorbitol [extracellular space] ⇌ Pyruvate [cytosol] + Sorbitol 6-phosphate [cytosol]
   Genes: SANT_RS06235 and SANT_RS07655 and SANT_RS00270 and SANT_RS07640

16. D-mannose transport via PEP:Pyr PTS
   Phosphoenolpyruvate [cytosol] + D-Mannose [extracellular space] ⇌ Pyruvate [cytosol] + D-mannose-6-phosphate [cytosol]
   Genes: (SANT_RS00335 and SANT_RS09010 and SANT_RS14570) or (SANT_RS06235 and SANT_RS09020 and SANT_RS00270 and SANT_RS09015 and SANT_RS15950 and SANT_RS00350 and SANT_RS14565 and SANT_RS14550)

17. D-glucose transport via PEP:Pyr PTS
   D-Glucose [extracellular space] + Phosphoenolpyruvate [cytosol] ⇌ Pyruvate [cytosol] + D-glucose-6-phosphate [cytosol]
   Genes: (SANT_RS06230 and SANT_RS12625) or (SANT_RS00270 and SANT_RS06230 and SANT_RS06235 and SANT_RS12625) or (SANT_RS04675 and SANT_RS09520)

18. trehalose transport via PEP:Pyr PTS
   Phosphoenolpyruvate [cytosol] + TRHL [extracellular space] ⇌ Pyruvate [cytosol] + Trehalose 6-phosphate [cytosol]
   Genes: SANT_RS05550 and SANT_RS06235 and SANT_RS00270

19. ATP phosphohydrolase (glycerol-3-phosphate-importing), EC 3.6.3.20, 7.6.2.j
   H2O [cytosol] + ATP [cytosol] + Glycerol-3-phosphate [extracellular space] → ADP [cytosol] + Phosphate [cytosol] + H+ [cytosol] + Glycerol-3-phosphate [cytosol]
   Genes: SANT_RS08040 or SANT_RS01180 or SANT_RS01190 or SANT_RS01185

20. nonpolar-amino-acid-transporting ATPase, EC 3.6.3.22
   H2O [cytosol] + ATP [cytosol] + L-Leucine [extracellular space] → ADP [cytosol] + Phosphate [cytosol] + H+ [cytosol] + L-Leucine [cytosol]
   Genes: SANT_RS18240 or SANT_RS18260 or SANT_RS18250 or SANT_RS18245 or SANT_RS18255

21. L-arabinose transport via proton symport
   H+ [extracellular space] + L-Arabinose [extracellular space] ⇌ H+ [cytosol] + L-Arabinose [cytosol]
   Genes: SANT_RS03820 and SANT_RS15715

22. D-gluconate transport via proton symport, reversible
   H+ [extracellular space] + GLCN [extracellular space] ⇌ H+ [cytosol] + GLCN [cytosol]
   Genes: SANT_RS01750 or SANT_RS19320

23. nonpolar-amino-acid-transporting ATPase, EC 3.6.3.22
   H2O [cytosol] + ATP [cytosol] + L-Methionine [extracellular space] → ADP [cytosol] + Phosphate [cytosol] + L-Methionine [cytosol] + H+ [cytosol]
   Genes: SANT_RS04630 and SANT_RS21660 and SANT_RS21665 and SANT_RS04635

24. ATP phosphohydrolase (polar-amino-acid-importing), EC 3.6.3.21
   H2O [cytosol] + ATP [cytosol] + L-Histidine [extracellular space] → ADP [cytosol] + Phosphate [cytosol] + H+ [cytosol] + L-Histidine [cytosol]
   Genes: SANT_RS06665 or SANT_RS06670 or (SANT_RS21585 and SANT_RS06680) or (SANT_RS08885 and SANT_RS06675 and SANT_RS21605)

25. ethanesulfonate transport via ABC system
   H2O [cytosol] + ATP [cytosol] + ethanesulfonate [extracellular space] → ADP [cytosol] + Phosphate [cytosol] + H+ [cytosol] + ethanesulfonate [cytosol]
   Genes: SANT_RS02660 and SANT_RS11655 and SANT_RS11660 and SANT_RS02665 and SANT_RS07975 and SANT_RS19685 and SANT_RS22245

26. ATP phosphohydrolase (taurine-importing), EC 3.6.3.36, 3.A.1.17.-
   H2O [cytosol] + ATP [cytosol] + Taurine [extracellular space] → ADP [cytosol] + Phosphate [cytosol] + H+ [cytosol] + Taurine [cytosol]
   Genes: (SANT_RS02660 and SANT_RS11655 and SANT_RS11660 and SANT_RS02665 and SANT_RS07975 and SANT_RS19685 and SANT_RS22245) or (SANT_RS22240 and SANT_RS11580) or SANT_RS11715

27. spermidine transport via ABC system, EC 3.6.3.31
   H2O [cytosol] + ATP [cytosol] + Spermidine [extracellular space] → ADP [cytosol] + Phosphate [cytosol] + H+ [cytosol] + Spermidine [cytosol]
   Genes: SANT_RS11210 and SANT_RS13585 and SANT_RS04190 and SANT_RS07905 and SANT_RS07910 and SANT_RS04175 and SANT_RS13590 and SANT_RS11180 and SANT_RS04185 and SANT_RS07900 and SANT_RS13595 and SANT_RS07895

28. Pantothenate sodium symporter
   PAN [extracellular space] + Na+ [extracellular space] ⇌ PAN [cytosol] + Na+ [cytosol]
   Genes: SANT_RS02490 and SANT_RS15705

29. D-methionine transport via ABC system, EC 7.4.2.j
   H2O [cytosol] + ATP [cytosol] + D-Methionine [extracellular space] → ADP [cytosol] + Phosphate [cytosol] + H+ [cytosol] + D-Methionine [cytosol]
   Genes: SANT_RS04630 and SANT_RS21660 and SANT_RS21665 and SANT_RS04635

30. L-asparate transport via proton symport (3 H)
   L-Aspartate [extracellular space] + 3 H+ [extracellular space] ⇌ L-Aspartate [cytosol] + 3 H+ [cytosol]
   Genes: SANT_RS11875

31. Aspartate transport via proton symport (2 H)
   L-Aspartate [extracellular space] + 2 H+ [extracellular space] ⇌ L-Aspartate [cytosol] + 2 H+ [cytosol]
   Genes: SANT_RS21850

32. ATP phosphohydrolase (polar-amino-acid-importing), EC 3.6.3.21
   H2O [cytosol] + ATP [cytosol] + L-Lysine [extracellular space] → ADP [cytosol] + Phosphate [cytosol] + L-Lysine [cytosol] + H+ [cytosol]
   Genes: SANT_RS11230 and SANT_RS15755 and SANT_RS04785 and SANT_RS03470 and SANT_RS15735

33. putrescine transport via ABC system, EC 3.6.3.31
   H2O [cytosol] + ATP [cytosol] + Putrescine [extracellular space] → ADP [cytosol] + Phosphate [cytosol] + H+ [cytosol] + Putrescine [cytosol]
   Genes: SANT_RS11210 and SANT_RS13585 and SANT_RS07905 and SANT_RS04190 and SANT_RS07910 and SANT_RS13590 and SANT_RS04175 and SANT_RS11180 and SANT_RS04185 and SANT_RS07900 and SANT_RS13595 and SANT_RS07895

34. D-glucuronate transport via proton symport, reversible, EC 2.A.1.14.-
   H+ [extracellular space] + Glucuronate [extracellular space] ⇌ H+ [cytosol] + Glucuronate [cytosol]
   Genes: SANT_RS12070 and SANT_RS16805 and SANT_RS18640

35. L-arabinose transport via ABC system
   H2O [cytosol] + ATP [cytosol] + L-Arabinose [extracellular space] → ADP [cytosol] + Phosphate [cytosol] + H+ [cytosol] + L-Arabinose [cytosol]
   Genes: SANT_RS10240 or SANT_RS10235 or SANT_RS10230

36. ATP phosphohydrolase (disaccharide-importing), EC 3.6.3.18
   H2O [cytosol] + ATP [cytosol] + Amylotriose [extracellular space] → ADP [cytosol] + Phosphate [cytosol] + H+ [cytosol] + Amylotriose [cytosol]
   Genes: SANT_RS22825 or (SANT_RS08220 and SANT_RS08225 and SANT_RS08025 and SANT_RS03630)

37. D-galacturonate transport via proton symport, reversible, EC 2.A.1.14.-
   H+ [extracellular space] + D-Galacturonate [extracellular space] ⇌ H+ [cytosol] + D-Galacturonate [cytosol]
   Genes: SANT_RS18640 and SANT_RS16805 and SANT_RS12070

38. Fumarate transport via proton symport (2 H)
   2 H+ [extracellular space] + Fumarate [extracellular space] ⇌ 2 H+ [cytosol] + Fumarate [cytosol]
   Genes: SANT_RS21850

39. ATP phosphohydrolase (polar-amino-acid-importing), EC 3.6.3.21
   H2O [cytosol] + ATP [cytosol] + L-Aspartate [extracellular space] → ADP [cytosol] + Phosphate [cytosol] + L-Aspartate [cytosol] + H+ [cytosol]
   Genes: SANT_RS07830 and SANT_RS14370 and SANT_RS07885 and SANT_RS14365 and SANT_RS02435 and SANT_RS02430 and SANT_RS13875 and SANT_RS02425 and SANT_RS14380 and SANT_RS14375 and SANT_RS04800 and SANT_RS07825 and SANT_RS02420

40. Maltose-ABC transport, EC 3.6.3.18, 3.6.3.19, 3.A.1.1.-
   H2O [cytosol] + ATP [cytosol] + Maltose [extracellular space] → ADP [cytosol] + Phosphate [cytosol] + H+ [cytosol] + Maltose [cytosol]
   Genes: SANT_RS22825 or SANT_RS03630 or (SANT_RS08220 and SANT_RS08225 and SANT_RS08025)

41. acetoacetate transport via proton symport
   H+ [extracellular space] + Acetoacetate [extracellular space] ⇌ H+ [cytosol] + Acetoacetate [cytosol]
   Genes: SANT_RS11450

42. Butyrate transport via proton symport, reversible
   H+ [extracellular space] + Butyrate [extracellular space] ⇌ H+ [cytosol] + Butyrate [cytosol]
   Genes: SANT_RS11450

43. ATP phosphohydrolase (polar-amino-acid-importing), EC 3.6.3.21
   H2O [cytosol] + ATP [cytosol] + L-Glutamate [extracellular space] → ADP [cytosol] + Phosphate [cytosol] + L-Glutamate [cytosol] + H+ [cytosol]
   Genes: SANT_RS07830 and SANT_RS14370 and SANT_RS07885 and SANT_RS14365 and SANT_RS02435 and SANT_RS02430 and SANT_RS13875 and SANT_RS02425 and SANT_RS14380 and SANT_RS14375 and SANT_RS04800 and SANT_RS07825 and SANT_RS02420

44. Isethionate transport via ABC system
   H2O [cytosol] + ATP [cytosol] + Isethionate [extracellular space] → ADP [cytosol] + Phosphate [cytosol] + H+ [cytosol] + Isethionate [cytosol]
   Genes: SANT_RS02660 and SANT_RS11655 and SANT_RS11660 and SANT_RS02665 and SANT_RS07975 and SANT_RS19685 and SANT_RS22245

45. butanesulfonate transport via ABC system
   H2O [cytosol] + ATP [cytosol] + butanesulfonate [extracellular space] → ADP [cytosol] + Phosphate [cytosol] + H+ [cytosol] + butanesulfonate [cytosol]
   Genes: SANT_RS02660 and SANT_RS11655 and SANT_RS11660 and SANT_RS02665 and SANT_RS07975 and SANT_RS19685 and SANT_RS22245

46. Glycine betaine transport via ABC system, EC 3.A.1.12.-
   H2O [cytosol] + ATP [cytosol] + BET [extracellular space] → ADP [cytosol] + Phosphate [cytosol] + H+ [cytosol] + BET [cytosol]
   Genes: (SANT_RS21540 and SANT_RS04750) or (SANT_RS04740 and SANT_RS21555 and SANT_RS04735) or SANT_RS21550

47. D-galactarte transport via proton symport, reversible, EC 2.A.3.1.-
   H+ [extracellular space] + D-Mucic acid [extracellular space] ⇌ H+ [cytosol] + D-Mucic acid [cytosol]
   Genes: (SANT_RS16730 and SANT_RS11505 and SANT_RS10875 and SANT_RS16700) or SANT_RS16700

48. Malate transport via proton symport (2 H)
   2 H+ [extracellular space] + L-Malate [extracellular space] ⇌ 2 H+ [cytosol] + L-Malate [cytosol]
   Genes: SANT_RS21850

49. formate transport in via proton symport
   Formate [extracellular space] + H+ [extracellular space] ⇌ Formate [cytosol] + H+ [cytosol]
   Genes: SANT_RS13440 and SANT_RS04240

50. nonpolar-amino-acid-transporting ATPase, EC 3.6.3.22
   H2O [cytosol] + ATP [cytosol] + L-Proline [extracellular space] → ADP [cytosol] + Phosphate [cytosol] + H+ [cytosol] + L-Proline [cytosol]
   Genes: (SANT_RS21540 and SANT_RS04750) or (SANT_RS04740 and SANT_RS21555 and SANT_RS04735)

51. manganese transport in via proton symport, EC 2.A.55.-.-
   Mn2+ [extracellular space] + H+ [extracellular space] → Mn2+ [cytosol] + H+ [cytosol]
   Genes: SANT_RS08570 and SANT_RS06365

52. ATP phosphohydrolase (polar-amino-acid-importing), EC 3.6.3.21, 3.A.1.3.-
   H2O [cytosol] + ATP [cytosol] + L-Arginine [extracellular space] → ADP [cytosol] + Phosphate [cytosol] + L-Arginine [cytosol] + H+ [cytosol]
   Genes: SANT_RS13565 or SANT_RS13555 or SANT_RS13570

53. monosaccharide-transporting ATPase, EC 3.6.3.17
   H2O [cytosol] + ATP [cytosol] + D-Ribose [extracellular space] → ADP [cytosol] + Phosphate [cytosol] + H+ [cytosol] + D-Ribose [cytosol]
   Genes: SANT_RS19035 and SANT_RS06270 and SANT_RS21490 and SANT_RS12210 and SANT_RS21495 and SANT_RS12215 and SANT_RS21505 and SANT_RS15870 and SANT_RS06280 and SANT_RS11745 and SANT_RS19040 and SANT_RS01045 and SANT_RS15865

54. sulfoacetate transport via ABC system
   H2O [cytosol] + ATP [cytosol] + Sulfoacetate [extracellular space] → ADP [cytosol] + Phosphate [cytosol] + H+ [cytosol] + Sulfoacetate [cytosol]
   Genes: SANT_RS02660 and SANT_RS11655 and SANT_RS11660 and SANT_RS02665 and SANT_RS07975 and SANT_RS19685 and SANT_RS22245

55. maltohexaose transport via ABC system
   H2O [cytosol] + ATP [cytosol] + Maltohexaose [extracellular space] → ADP [cytosol] + Phosphate [cytosol] + H+ [cytosol] + Maltohexaose [cytosol]
   Genes: SANT_RS22825 or SANT_RS08025 or SANT_RS08220 or SANT_RS03630 or SANT_RS08225

56. nonpolar-amino-acid-transporting ATPase, EC 3.6.3.22
   H2O [cytosol] + ATP [cytosol] + L-Isoleucine [extracellular space] → ADP [cytosol] + Phosphate [cytosol] + H+ [cytosol] + L-Isoleucine [cytosol]
   Genes: SANT_RS18240 or SANT_RS18260 or SANT_RS18250 or SANT_RS18245 or SANT_RS18255

57. methanesulfonate transport via ABC system
   H2O [cytosol] + ATP [cytosol] + methanesulfonate [extracellular space] → ADP [cytosol] + Phosphate [cytosol] + H+ [cytosol] + methanesulfonate [cytosol]
   Genes: SANT_RS02660 and SANT_RS11655 and SANT_RS11660 and SANT_RS02665 and SANT_RS07975 and SANT_RS19685 and SANT_RS22245

58. ATP phosphohydrolase (polar-amino-acid-importing), EC 3.6.3.21, 7.4.2.1
   H2O [cytosol] + ATP [cytosol] + L-Glutamine [extracellular space] → ADP [cytosol] + Phosphate [cytosol] + L-Glutamine [cytosol] + H+ [cytosol]
   Genes: SANT_RS07860 and SANT_RS02720 and SANT_RS13880 and SANT_RS07420

59. nonpolar-amino-acid-transporting ATPase, EC 3.6.3.22
   H2O [cytosol] + ATP [cytosol] + L-Valine [extracellular space] → ADP [cytosol] + Phosphate [cytosol] + H+ [cytosol] + L-Valine [cytosol]
   Genes: SANT_RS18240 or SANT_RS18260 or SANT_RS18250 or SANT_RS18245 or SANT_RS18255

60. Lactose transport via proton symport
   H+ [extracellular space] + LACT [extracellular space] ⇌ H+ [cytosol] + LACT [cytosol]
   Genes: SANT_RS05730 and SANT_RS07575

61. L-rhamnose transport via proton symport
   H+ [extracellular space] + L-Rhamnose [extracellular space] ⇌ H+ [cytosol] + L-Rhamnose [cytosol]
   Genes: SANT_RS19285 and SANT_RS03755

62. thiamine transport via ABC system, EC 7.6.2.p
   H2O [cytosol] + ATP [cytosol] + Thiamin [extracellular space] → ADP [cytosol] + Phosphate [cytosol] + H+ [cytosol] + Thiamin [cytosol]
   Genes: SANT_RS17220 and SANT_RS17215 and SANT_RS17210

63. Succintate transport via proton symport (3 H)
   Succinate [extracellular space] + 3 H+ [extracellular space] ⇌ Succinate [cytosol] + 3 H+ [cytosol]
   Genes: SANT_RS11875

64. succinate transport via proton symport (2 H)
   Succinate [extracellular space] + 2 H+ [extracellular space] ⇌ Succinate [cytosol] + 2 H+ [cytosol]
   Genes: SANT_RS21850

65. Citrate transport via succinate antiport
   Succinate [cytosol] + Citrate [extracellular space] ⇌ Succinate [extracellular space] + Citrate [cytosol]
   Genes: SANT_RS12325

Genes: SANT_RS11230, SANT_RS15755, SANT_RS04785, SANT_RS03470, SANT_RS15735, SANT_RS07240, SANT_RS07235, SANT_RS07230, SANT_RS19175, SANT_RS19165, SANT_RS19170, SANT_RS20160, SANT_RS16755, SANT_RS10500, SANT_RS10510, SANT_RS06235, SANT_RS00270, SANT_RS01595, SANT_RS07130, SANT_RS00265, SANT_RS07120, SANT_RS15990, SANT_RS01600, SANT_RS11995, SANT_RS08040, SANT_RS01180, SANT_RS01190, SANT_RS01185, SANT_RS11875, SANT_RS18240, SANT_RS18260, SANT_RS18250, SANT_RS18245, SANT_RS18255, SANT_RS03820, SANT_RS15715, SANT_RS00490, SANT_RS01750, SANT_RS19320, SANT_RS22825, SANT_RS04675, SANT_RS09520, SANT_RS04630, SANT_RS21660, SANT_RS21665, SANT_RS04635, SANT_RS21850, SANT_RS06665, SANT_RS06670, SANT_RS21585, SANT_RS06680, SANT_RS08885, SANT_RS06675, SANT_RS21605, SANT_RS02660, SANT_RS11655, SANT_RS11660, SANT_RS02665, SANT_RS07975, SANT_RS19685, SANT_RS22245, SANT_RS05835, SANT_RS05830, SANT_RS22240, SANT_RS11580, SANT_RS11715, SANT_RS11210, SANT_RS13585, SANT_RS04190, SANT_RS07905, SANT_RS07910, SANT_RS04175, SANT_RS13590, SANT_RS11180, SANT_RS04185, SANT_RS07900, SANT_RS13595, SANT_RS07895, SANT_RS02490, SANT_RS15705, SANT_RS14245, SANT_RS12070, SANT_RS16805, SANT_RS18640, SANT_RS10240, SANT_RS10235, SANT_RS10230, SANT_RS08220, SANT_RS08225, SANT_RS08025, SANT_RS03630, SANT_RS07655, SANT_RS07640, SANT_RS20805, SANT_RS07830, SANT_RS14370, SANT_RS07885, SANT_RS14365, SANT_RS02435, SANT_RS02430, SANT_RS13875, SANT_RS02425, SANT_RS14380, SANT_RS14375, SANT_RS04800, SANT_RS07825, SANT_RS02420, SANT_RS00335, SANT_RS09010, SANT_RS14570, SANT_RS09020, SANT_RS09015, SANT_RS15950, SANT_RS00350, SANT_RS14565, SANT_RS14550, SANT_RS11450, SANT_RS21540, SANT_RS04750, SANT_RS04740, SANT_RS21555, SANT_RS04735, SANT_RS21550, SANT_RS16730, SANT_RS11505, SANT_RS10875, SANT_RS16700, SANT_RS13440, SANT_RS04240, SANT_RS08570, SANT_RS06365, SANT_RS06230, SANT_RS12625, SANT_RS12325, SANT_RS13565, SANT_RS13555, SANT_RS13570, SANT_RS05550, SANT_RS19035, SANT_RS06270, SANT_RS21490, SANT_RS12210, SANT_RS21495, SANT_RS12215, SANT_RS21505, SANT_RS15870, SANT_RS06280, SANT_RS11745, SANT_RS19040, SANT_RS01045, SANT_RS15865, SANT_RS07860, SANT_RS02720, SANT_RS13880, SANT_RS07420, SANT_RS05730, SANT_RS07575, SANT_RS19285, SANT_RS03755, SANT_RS17220, SANT_RS17215, SANT_RS17210

Subsystem: Transport, Inner Membrane